One subsystem of 2702.506 (emmamglass/bacterialvaginosis_interactions), a genome-scale metabolic model of Gardnerella vaginalis: 5 reactions and 5 genes.
The model file names no subsystems; reactions are grouped by the subsystem or pathway that their identifiers have in BiGG, VMH, KEGG or MetaCyc, so a group may be only a fragment of its pathway.
Identifiers like mtv:RVBD_0781 are KEGG genes, often of other species, which seem to stand in for this genome's matching genes.

- O2 + L-Dopa → 4-(L-Alanin-3-yl)-2-hydroxy-cis,cis-muconate 6-semialdehyde + H+ in the cytosol. 3,4-Dihydroxy-L-Phenylalanine:Oxygen 4,5-Oxidoreductase (Recyclizing) (EC 1.13.11.-, 1.13.11.29), encoded by mtv:RVBD_0781.
- p-hydroxyphenylpyruvate → 4-Hydroxy-enol-phenylpyruvate in the cytosol. 3-(4-Hydroxyphenyl)pyruvate keto-enol-isomerase (EC 5.3.2.1), encoded by sye:Syncc9902_1470.
- 5-Carboxy-2-oxohept-3-enedioate + H+ → 2-Hydroxyhepta-2,4-dienedioate + CO2 in the cytosol. 5-Oxopent-3-ene-1,2,5-tricarboxylate carboxy-lyase (EC 4.1.1.68), encoded by aad:TC41_0457.
- 2-Oxohept-3-enedioate ⇌ 2-Hydroxyhepta-2,4-dienedioate in the cytosol. rxn02885 (EC 5.3.2.M1, 5.3.3.-), encoded by aad:TC41_0457.
- 3,4-Dihydroxymandelaldehyde + NADH + H+ ⇌ 3,4-Dihydroxyphenylethyleneglycol + NAD in the cytosol. 3,4-Dihydroxyphenylglycolaldehyde Reductase (EC 1.1.1.1), encoded by gvg:HMPREF0421_20841 or gvg:HMPREF0421_21285.

Subsystem: Tyrosine metabolism